AGORA2 Klebsiella pneumoniae UHKPC57: Fatty acid oxidation
Organism: Klebsiella pneumoniae UHKPC57
20 reactions and 31 genes.
Reactions are grouped by the subsystem they have in other AGORA2 strains.

1. acetyl-CoA C-acyltransferase (butanoyl-CoA) (r) (ACACT2r), EC 2.3.1.16
   Acetyl-CoA + Butanoyl-CoA ⇌ 3-Oxohexanoyl-CoA + Coenzyme A  (cytoplasm)
   Genes: HK60_RS04410 or WP_004150456.1 or HK60_RS07235 or HK60_RS00275 or WP_004179834.1 or HK60_RS10310 or HK60_RS18655 or WP_002913358.1 or HK60_RS15460 or HK60_RS07235 or HK60_RS00275 or WP_002916052.1 or HK60_RS04410 or WP_004151578.1 or WP_004179693.1 or WP_004151182.1 or HK60_RS18655 or HK60_RS10310

2. acetyl-CoA C-acyltransferase (hexanoyl-CoA) (r) (ACACT3r), EC 2.3.1.16
   Acetyl-CoA + Hexanoyl-CoA (n-C6:0CoA) ⇌ 3-Oxooctanoyl-CoA + Coenzyme A  (cytoplasm)
   Genes: HK60_RS00275 or WP_004150456.1 or HK60_RS07235 or HK60_RS04410 or HK60_RS10310 or HK60_RS18655 or WP_004179834.1

3. acetyl-CoA C-acyltransferase (octanoyl-CoA) (r) (ACACT4r), EC 2.3.1.16
   Acetyl-CoA + Octanoyl-CoA (n-C8:0CoA) ⇌ 3-Oxodecanoyl-CoA + Coenzyme A  (cytoplasm)
   Genes: WP_004179834.1 or HK60_RS10310 or HK60_RS18655 or HK60_RS04410 or WP_004150456.1 or HK60_RS07235 or HK60_RS00275

4. acetyl-CoA C-acyltransferase (decanoyl-CoA) (r) (ACACT5r), EC 2.3.1.16
   Acetyl-CoA + Decanoyl-CoA (n-C10:0CoA) ⇌ 3-Oxododecanoyl-CoA + Coenzyme A  (cytoplasm)
   Genes: WP_004179834.1 or HK60_RS18655 or HK60_RS10310 or WP_004150456.1 or HK60_RS07235 or HK60_RS04410 or HK60_RS00275

5. acetyl-CoA C-acyltransferase (dodecanoyl-CoA) (r) (ACACT6r), EC 2.3.1.16
   Acetyl-CoA + Dodecanoyl-CoA (n-C12:0CoA) ⇌ 3-Oxotetradecanoyl-CoA + Coenzyme A  (cytoplasm)
   Genes: HK60_RS00275 or HK60_RS04410 or WP_004150456.1 or HK60_RS07235 or HK60_RS10310 or HK60_RS18655 or WP_004179834.1

6. acetyl-CoA C-acyltransferase (tetradecanoyl-CoA) (r) (ACACT7r), EC 2.3.1.16
   Acetyl-CoA + Tetradecanoyl-CoA (n-C14:0CoA) ⇌ 3-oxopalmitoyl-CoA(4-) + Coenzyme A  (cytoplasm)
   Genes: WP_004150456.1 or HK60_RS07235 or HK60_RS04410 or HK60_RS00275 or WP_004179834.1 or HK60_RS18655 or HK60_RS10310

7. O-Acylcarnitine acylhydrolase (ACAH)
   Water + O-Acylcarnitine ⇌ R total + L-Carnitine + proton  (cytoplasm)
   Genes: WP_004178372.1 or HK60_RS21630 or WP_004183458.1

8. Acylcoa Hydrolase, Cis, Cis-11, 14-Eicosadienoyl Coenzyme A (CE4843HYDc)
   cis,cis-11,14-eicosadienoyl-CoA + Water → Coenzyme A + Cis,Cis-11,14-Eicosadienoic Acid + proton  (cytoplasm)
   Genes: HK60_RS10970 or WP_004151123.1

9. (13Z,16Z)-Docosadi-13,16-enoyl-CoA hydrolase (DCOAH)
   (13Z,16Z)-Docosadi-13,16-enoyl-CoA + Water ⇌ Coenzyme A + 13,16-Docosadienoic acid + 2 proton  (cytoplasm)
   Genes: WP_004151123.1 or HK60_RS10970

10. fatty-acyl-ACP hydrolase (FA80ACPHi), EC 3.1.2.21
   Water + Octanoyl-ACP (n-C8:0ACP) → acyl carrier protein + proton + octanoate (n-C8:0)  (cytoplasm)
   Genes: HK60_RS10970 or WP_004151123.1

11. Acetyl Coenzyme A Acp Transacylase (ACOATA), EC 2.3.1.38
   acyl carrier protein + Acetyl-CoA ⇌ Acetyl-ACP + Coenzyme A  (cytoplasm)
   Genes: HK60_RS10565 and HK60_RS10545

12. fatty-acyl-ACP hydrolase (FAACPH)
   Decanoyl-ACP (n-C10:0ACP) + Water ⇌ acyl carrier protein + caprate + proton  (cytoplasm)
   Genes: HK60_RS10970 or WP_004151123.1

13. Malonyl Coenzyme A-Acp Transacylase (MCOATA), EC 2.3.1.85
   acyl carrier protein + Malonyl-CoA ⇌ Coenzyme A + Malonyl-[acyl-carrier protein]  (cytoplasm)
   Genes: WP_004179326.1 or HK60_RS10560 or HK60_RS09345

14. (3S)-3-Hydroxyacyl-CoA:NAD+ oxidoreductase (HACLCOAOR)
   (S)-3-Hydroxyacyl-CoA + Nicotinamide adenine dinucleotide ⇌ 3-Oxoacyl-CoA + proton + Nicotinamide adenine dinucleotide - reduced  (cytoplasm)
   Genes: HK60_RS10315 or HK60_RS07230 or HK60_RS04415

15. (S)-3-Hydroxybutanoyl-CoA:NADP+ oxidoreductase (HBCOAOR)
   3-Hydroxybutanoyl-CoA + Nicotinamide adenine dinucleotide phosphate ⇌ Acetoacetyl-CoA + 2 proton + Nicotinamide adenine dinucleotide phosphate - reduced  (cytoplasm)
   Genes: WP_004180252.1 or HK60_RS07230

16. Palmitoyl Coenzyme A Hydrolase (HMR_0366), EC 3.1.2.2
   clupanodonyl CoA + Water → clupanodonic acid + Coenzyme A + proton  (cytoplasm)
   Genes: HK60_RS10970 or WP_004151123.1

17. Palmitoyl Coenzyme A Hydrolase (HMR_0382), EC 3.1.2.2
   11Z,14Z,17Z-Eicosatrienoyl Coenzyme A + Water → 11,14,17-Eicosatrienoic acid + Coenzyme A + proton  (cytoplasm)
   Genes: WP_004151123.1 or HK60_RS10970

18. Palmitoyl Coenzyme A Hydrolase (HMR_0414), EC 3.1.2.2
   adrenyl coenzyme A + Water → adrenic acid + Coenzyme A + proton  (cytoplasm)
   Genes: WP_004151123.1 or HK60_RS10970

19. Palmitoyl-CoA:retinol O-acyltransferase (PCOAAT)
   O2 + Palmitoyl-CoA (n-C16:0CoA) + All-trans-Retinol → Retinyl Palmitate + Coenzyme A + Water  (cytoplasm)
   Genes: HK60_RS02330 or WP_004185055.1 or WP_002913196.1

20. (5-Glutamyl)-Peptide:Amino-Acid 5-Glutamyltransferase Arachidonic Acid Metabolism (r0641), EC 3.4.19.14
   Water + leukotriene C4(2-) ⇌ L-glutamate + Leukotriene D4  (cytoplasm)
   Genes: WP_004147725.1

Genes: HK60_RS04410, WP_004150456.1, HK60_RS07235, HK60_RS00275, WP_004179834.1, HK60_RS10310, HK60_RS18655, WP_002913358.1, HK60_RS15460, WP_002916052.1, WP_004151578.1, WP_004179693.1, WP_004151182.1, WP_004178372.1, HK60_RS21630, WP_004183458.1, HK60_RS10565, HK60_RS10545, HK60_RS10970, WP_004151123.1, HK60_RS10315, HK60_RS07230, HK60_RS04415, WP_004180252.1, WP_004179326.1, HK60_RS10560, HK60_RS09345, HK60_RS02330, WP_004185055.1, WP_002913196.1, WP_004147725.1